Path2Models BMID000000140466: Drug metabolism - other enzymes
Organism: Macaca mulatta
30 reactions and 41 genes.
The model assigns no subsystems; reactions are grouped by the KEGG pathway of their KEGG reaction, so a group may be only a fragment of its pathway. Arrows are two-way because the pipeline did not curate directions.

1. S-Adenosyl-L-methionine:thiopurine S-methyltransferase (MNXR7696_i), EC 2.1.1.67
   H(+) + 6-methylthiopurine + S-adenosyl-L-homocysteine ⇌ purine-6-thiol + S-adenosyl-L-methionine  (intracellular)
   Genes: TPMT

2. 6-thioinosine 5'-monophosphate:diphosphate phospho-D-ribosyltransferase (MNXR60703_i), EC 2.4.2.8
   purine-6-thiol + 5-phosphoribosyl diphosphate ⇌ diphosphate(3-) + 6-Thioinosine 5'-monophosphate  (intracellular)
   Genes: HPRT1

3. S-adenosyl-L-methionine:6-thioinosine 5'-monophosphate S-methyltransferase (MNXR45965_i), EC 2.1.1.67
   H(+) + S-adenosyl-L-homocysteine + 6-Methylthioinosine-5'-monophosphate ⇌ S-adenosyl-L-methionine + 6-Thioinosine 5'-monophosphate  (intracellular)
   Genes: TPMT

4. inosine triphosphate pyrophosphatase (MNXR60707_i), EC 3.6.1.19
   H2O + 6-Thioinosine-5'-triphosphate ⇌ H(+) + diphosphate(3-) + 6-Thioinosine 5'-monophosphate  (intracellular)
   Genes: ITPA

5. 6-thioinosine 5'-monophosphate:NAD+ oxidoreductase (MNXR45966_i), EC 1.1.1.205
   H2O + NAD(+) + 6-Thioinosine 5'-monophosphate ⇌ H(+) + NADH(2-) + 6-Thioxanthine 5'-monophosphate  (intracellular)
   Genes: LOC698764 or IMPDH1 or IMPDH2

6. 6-thioxanthine 5'-monophosphate:L-glutamine amido-ligase (AMP-forming) (MNXR60708_i), EC 6.3.5.2
   H2O + ATP + L-glutamine zwitterion + 6-Thioxanthine 5'-monophosphate ⇌ 2 H(+) + diphosphate(3-) + AMP + L-glutamate + 6-Thioguanosine monophosphate  (intracellular)
   Genes: GMPS

7. S-adenosyl-L-methionine:6-thioguanosine monophosphate S-methyltransferase (MNXR45972_i), EC 2.1.1.67
   H(+) + S-adenosyl-L-homocysteine + 6-Methylthioguanosine monophosphate ⇌ S-adenosyl-L-methionine + 6-Thioguanosine monophosphate  (intracellular)
   Genes: TPMT

8. 6-thioguanosine monophosphate:diphosphate phospho-D-ribosyltransferase (MNXR60709_i), EC 2.4.2.8
   diphosphate(3-) + 6-Thioguanosine monophosphate ⇌ Thioguanine + 5-phosphoribosyl diphosphate  (intracellular)
   Genes: HPRT1

9. 6-methylthiopurine 5'-monophosphate ribonucleotide:diphosphate phospho-D-ribosyltransferase (MNXR60704_i), EC 2.4.2.8
   6-methylthiopurine + 5-phosphoribosyl diphosphate ⇌ diphosphate(3-) + 6-Methylthioinosine-5'-monophosphate  (intracellular)
   Genes: HPRT1

10. 5-fluorouridine monophosphate:diphosphate phospho-alpha-D-ribosyl-transferase (MNXR57921_i), EC 2.4.2.10, 2.4.2.9
   5-phosphoribosyl diphosphate + 5-FU ⇌ diphosphate(3-) + 5-Fluorouridine monophosphate  (intracellular)
   Genes: UMPS

11. ATP:5-fluorouridine 5'-phosphotransferase (MNXR60701_i), EC 2.7.1.48
   ATP + 5-fluorouridine ⇌ ADP + 5-Fluorouridine monophosphate  (intracellular)
   Genes: UCKL1 or UCK2 or UCK1

12. 6-mercaptopurin:oxygen oxidoreductase (MNXR12879_i), EC 1.17.3.2
   2 hydrogen peroxide + 6-Thiourate ⇌ purine-6-thiol + 2 H2O + 2 dioxygen  (intracellular)
   Genes: XDH

13. R08225 (MNXR60698_i), EC 1.14.14.1
   Succinic aldehyde + H2O + an oxidized flavoprotein + 5-FU ⇌ a reduced flavoprotein + dioxygen + Tegafur  (intracellular)
   Genes: CYP2A24 or CYP2A23 or CYP2A28P

14. R08257 (MNXR60716_i), EC 1.14.14.1
   glutaraldehyde + 2 H2O + 2 an oxidized flavoprotein + NPC ⇌ 2 a reduced flavoprotein + 2 dioxygen + Irinotecan  (intracellular)
   Genes: CYP3A7 or CYP3A4 or CYP3A5 or CYP3A43

15. R08256 (MNXR60715_i), EC 1.14.14.1
   APC ⇌ Irinotecan  (intracellular)
   Genes: CYP3A7 or CYP3A4 or CYP3A5 or CYP3A43

16. R08255 (MNXR60714_i), EC 3.1.1.1
   H2O + Irinotecan ⇌ SN-38 + 1,4'-Bipiperidine-1'-carboxylic acid  (intracellular)
   Genes: LOC699486 or LOC707412

17. R08259 (MNXR60717_i), EC 2.4.1.17
   H(+) + UDP + SN-38G ⇌ SN-38 + UDP-alpha-D-glucuronate(3-)  (intracellular)
   Genes: UGT2B33 or UGT2B33 or UGT1A1 or UGT2B9*2 or UGT2B4 or LOC709234 or UGT2A3 or LOC710412

18. SN38 glucuronide glucuronosohydrolase (MNXR17956_i), EC 3.2.1.31
   H2O + SN-38G ⇌ D-glucopyranuronate + SN-38  (intracellular)
   Genes: LOC677692 or GUSBA or GUSBA

19. R08258 (MNXR46127_i), EC 3.1.1.1
   H2O + NPC ⇌ H(+) + 4-Amino-1-piperidinecarboxylic acid + SN-38  (intracellular)
   Genes: LOC699486 or LOC707412

20. acetyl-CoA: isoniazid N-acetyltransferase (MNXR11937_i), EC 2.3.1.5
   CoA + N'-acetylisoniazid ⇌ acetyl-CoA(4-) + isoniazide  (intracellular)
   Genes: NAT1 or NAT2

21. acetyl-CoA:acetylhydrazine N-acetyltransferase (MNXR17946_i), EC 2.3.1.5
   CoA + N,N'-Diacetylhydrazine ⇌ acetyl-CoA(4-) + acetohydrazide  (intracellular)
   Genes: NAT1 or NAT2

22. 5-fluorouridine:phosphate alpha-D-ribosyltransferase (MNXR60700_i), EC 2.4.2.3
   5-fluorouridine + phosphate ⇌ alpha-D-ribose 1-phosphate(2-) + 5-FU  (intracellular)
   Genes: UPP1 or UPP2

23. 5-fluorodeoxyuridine:phosphate deoxy-alpha-D-ribosyltransferase (MNXR58871_i), EC 2.4.2.4
   2-deoxy-alpha-D-ribose 1-phosphate(2-) + 5-FU ⇌ 5-fluoro-2'-deoxyuridine + phosphate  (intracellular)
   Genes: TYMP

24. ATP:5-fluorodeoxyuridine 5'-phosphotransferase (MNXR60702_i), EC 2.7.1.21
   H(+) + F-dUMP + ADP ⇌ ATP + 5-fluoro-2'-deoxyuridine  (intracellular)
   Genes: TK2 or TK1

25. 5,6-dihydro-5-fluorouracil:NADP+ 5-oxidoreductase (MNXR57739_i), EC 1.3.1.1, 1.3.1.2
   H(+) + NADPH + 5-FU ⇌ NADP(+) + 5,6-Dihydro-5-fluorouracil  (intracellular)
   Genes: DPYD

26. 5,6-dihydro-5-fluorouracil amidohydrolase (MNXR45956_i), EC 3.5.2.2
   H2O + 5,6-Dihydro-5-fluorouracil ⇌ H(+) + 2-Fluoro-3-ureidopropionic acid  (intracellular)
   Genes: DPYS

27. alpha-fluoro-beta-ureidopropionic acid amidohydrolase (MNXR60699_i), EC 3.5.1.6
   2 H(+) + H2O + 2-Fluoro-3-ureidopropionic acid ⇌ alpha-Fluoro-beta-alanine + CO(2) + NH4(+)  (intracellular)
   Genes: UPB1

28. capecitabine hydrolase (MNXR17922_i), EC 3.1.1.1
   H2O + capecitabine ⇌ pentan-1-ol + CO(2) + 5'-Deoxy-5-fluorocytidine  (intracellular)
   Genes: LOC699486 or LOC707412

29. 5'-deoxy-5-fluorocytidine aminohydrolase (MNXR17923_i), EC 3.5.4.5
   H(+) + H2O + 5'-Deoxy-5-fluorocytidine ⇌ NH4(+) + 5'-Deoxy-5-fluorouridine  (intracellular)
   Genes: CDA

30. 5'-deoxy-5-fluorouridine:phosphate deoxy-alpha-D-ribosyltransferase (MNXR60696_i), EC 2.4.2.4
   5-deoxy-alpha-D-ribose 1-phosphate(2-) + 5-FU ⇌ 5'-Deoxy-5-fluorouridine + phosphate  (intracellular)
   Genes: TYMP

Genes: TPMT, HPRT1, GMPS, ITPA, XDH, NAT1, NAT2, UPP1, UPP2, TYMP, DPYD, DPYS, UPB1, UMPS, UCKL1, UCK2, UCK1, TK2, TK1, LOC698764, IMPDH1, IMPDH2, CYP2A24, CYP2A23, CYP2A28P, CDA, LOC699486, LOC707412, UGT2B33, UGT1A1, UGT2B9*2, UGT2B4, LOC709234, UGT2A3, LOC710412, CYP3A7, CYP3A4, CYP3A5, CYP3A43, LOC677692, GUSBA